Path2Models BMID000000140973: Vitamin B6 metabolism
Organism: Allochromatium vinosum (strain ATCC 17899 / DSM 180 / NBRC 103801 / D)
15 reactions and 13 genes.
The model assigns no subsystems; reactions are grouped by the KEGG pathway of their KEGG reaction, so a group may be only a fragment of its pathway. Arrows are two-way because the pipeline did not curate directions.

1. Pyridoxamine-5'-phosphate:oxygen oxidoreductase (deaminating), EC 1.4.3.5
   H2O + pyridoxamine 5'-phosphate(1-) + dioxygen <-> NH4(+) + pyridoxal 5'-phosphate + hydrogen peroxide  (intracellular)
   Genes: Alvin_1849 or MetaCyc_GCJK_1883_MONOMER

2. Pyridoxamine:oxygen oxidoreductase (deaminating), EC 1.4.3.5
   H2O + dioxygen + pyridoxaminium(1+) <-> NH4(+) + hydrogen peroxide + pyridoxal  (intracellular)
   Genes: Alvin_1849

3. Pyridoxine:oxygen oxidoreductase (deaminating), EC 1.1.3.12, 1.4.3.5
   dioxygen + pyridoxine <-> hydrogen peroxide + pyridoxal  (intracellular)
   Genes: Alvin_1849

4. Pyridoxine:NADP+ 4-oxidoreductase, EC 1.1.1.65
   H(+) + pyridoxal + NADPH <-> pyridoxine + NADP(+)  (intracellular)
   Genes: Alvin_1849

5. ATP:pyridoxine 5'-phosphotransferase, EC 2.7.1.-, 2.7.1.35
   H(+) + pyridoxine 5'-phosphate(2-) + ADP <-> ATP + pyridoxine  (intracellular)

6. ATP:pyridoxal 5'-phosphotransferase, EC 2.7.1.35
   H(+) + pyridoxal 5'-phosphate + ADP <-> ATP + pyridoxal  (intracellular)

7. Pyridoxine 5-phosphate:oxygen oxidoreductase, EC 1.4.3.5
   dioxygen + pyridoxine 5'-phosphate(2-) <-> pyridoxal 5'-phosphate + hydrogen peroxide  (intracellular)
   Genes: Alvin_1849 or MetaCyc_GCJK_1883_MONOMER

8. pyridoxine 5'-phosphate synthase, EC 2.6.99.2
   H(+) + 2 H2O + pyridoxine 5'-phosphate(2-) + phosphate <-> 3-ammonio-2-oxopropyl phosphate(1-) + 1-deoxy-D-xylulose 5-phosphate(2-)  (intracellular)
   Genes: Alvin_1715 or MetaCyc_GCJK_1742_MONOMER

9. R07406, EC 1.1.1.262
   2 H(+) + (2S)-2-amino-3-oxo-4-(phosphonatooxy)butanoate <-> 3-ammonio-2-oxopropyl phosphate(1-) + CO(2)  (intracellular)

10. ATP:pyridoxal 5'-phosphotransferase, EC 2.7.1.35
   H(+) + pyridoxamine 5'-phosphate(1-) + ADP <-> ATP + pyridoxaminium(1+)  (intracellular)

11. O-Phospho-4-hydroxy-L-threonine phospho-lyase (adding water), EC 4.2.3.1
   H2O + 4-(phosphonooxy)-L-threonine <-> 4-hydroxy-L-threonine + phosphate  (intracellular)
   Genes: Alvin_2960

12. NAD-dependent threonine 4-phosphate dehydrogenase, EC 1.1.1.262
   2 H(+) + NADH(2-) + (2S)-2-amino-3-oxo-4-(phosphonatooxy)butanoate <-> 4-(phosphonooxy)-L-threonine + NAD(+)  (intracellular)
   Genes: Alvin_0812 or MetaCyc_GCJK_823_MONOMER

13. 4-phospho-D-erythronate:NAD+ 2-oxidoreductase, EC 1.1.1.290
   H(+) + NADH(2-) + (R)-3-hydroxy-2-oxo-4-(phosphonatoooxy)butanoate <-> 4-O-phosphonato-D-erythronate(3-) + NAD(+)  (intracellular)
   Genes: MetaCyc_GCJK_2128_MONOMER

14. D-erythrose 4-phosphate:NAD+ oxidoreductase, EC 1.2.1.72
   H2O + D-erythrose 4-phosphate(2-) + NAD(+) <-> 2 H(+) + NADH(2-) + 4-O-phosphonato-D-erythronate(3-)  (intracellular)
   Genes: MetaCyc_GCJK_322_MONOMER

15. O-Phospho-4-hydroxy-L-threonine:2-oxoglutarate aminotransferase, EC 2.6.1.52
   2-oxoglutarate + 4-(phosphonooxy)-L-threonine <-> (R)-3-hydroxy-2-oxo-4-(phosphonatoooxy)butanoate + L-glutamate  (intracellular)
   Genes: Alvin_1956 or Alvin_1986 or MetaCyc_GCJK_1993_MONOMER or MetaCyc_GCJK_2023_MONOMER